264.27 (emmamglass/PATHGENN): Porphyrin and chlorophyll metabolism
Organism: Francisella tularensis subsp. novicida
18 reactions and 21 genes.
The model file names no subsystems; reactions are grouped by the subsystem or pathway that their identifiers have in BiGG, VMH, KEGG or MetaCyc, so a group may be only a fragment of its pathway.
Gene identifiers with a prefix, such as fva:FV113G1_14560, appear to be sequence matches in KEGG and can belong to other species.

reaction | equation | compartment | EC | gene rule | PMID
S-Adenosyl-L-methionine:precorrin-3B C17-methyltransferase | Precorrin 3B + S-Adenosyl-L-methionine <-> Precorrin 4 + S-Adenosyl-homocysteine + 2 H+ | cytosol | 2.1.1.131 | fva:FV113G1_14560 | -
precorrin-3B C17-methyltransferase | Cobalt-precorrin 3 + S-Adenosyl-L-methionine <-> Cobalt-precorrin 4 + S-Adenosyl-homocysteine + H+ | cytosol | 2.1.1.131 | fva:FV113G1_14560 | -
Precorrin 5 <=> Precorrin 6X | Precorrin 5 + H2O + S-Adenosyl-L-methionine <-> Precorrin 6A + S-Adenosyl-homocysteine + Acetate + 2 H+ | cytosol | 2.1.1.152 | mbry:B1812_16085 | -
S-Adenosyl-L-Methionine:Cobalt-Precorrin-5B (C1)-Methyltransferase | Cobalt-precorrin 5B + S-Adenosyl-L-methionine <-> Cobalt-precorrin 6 + S-Adenosyl-homocysteine + H+ | cytosol | 2.1.1.195 | fpr:FP2_02770 or pth:PTH_0951 | -
Anaerobic Cobalt Chelatase | Co2+ + Sirohydrochlorin <-> Cobalt-precorrin 2 + 2 H+ | cytosol | 4.99.1.3 | kal:KALB_1452 or cfus:CYFUS_006241 | -
RXN-10642 | UroporphyrinogenI + 4 H+ -> CoproporphyrinogenI + 4 CO2 | cytosol | 4.1.1.37 | ftu:FTT_0047 | -
Ferroxidase, Iron Ii:Oxygen Oxidoreductase | O2 + 4 H+ + 4 Fe2+ <-> 4 fe3 + 2 H2O | cytosol | 1.16.3.1 | ftu:FTT_1441 or opr:Ocepr_1968 | -
(S)-4-Amino-5-oxopentanoate 4,5-aminomutase | L-Glutamate1-semialdehyde <-> 5-Aminolevulinate | cytosol | 5.4.3.8 | ftd:AS84_1735 or nah:F5544_08375 | -
5-Aminolevulinate hydro-lyase(adding 5-aminolevulinate and | 2 5-Aminolevulinate -> Porphobilinogen + 2 H2O + H+ | cytosol | 4.2.1.24 | ftn:FTN_0553 | -
(4-[2-carboxyethyl]-3-[carboxymethyl]pyrrol-2-yl)methyltransferase (hydrolysing) | H2O + 4 Porphobilinogen -> 4 NH3 + Hydroxymethylbilane | cytosol | 2.5.1.61, 4.3.1.8 | fcf:FNFX1_0129 | -
Hydroxymethylbilane hydro-lyase(cyclizing) | Hydroxymethylbilane <-> H2O + UroporphyrinogenIII | cytosol | 4.2.1.75 | ftd:AS84_1137 | -
Uroporphyrinogen Iii Decarboxylase | UroporphyrinogenIII + 4 H+ -> CoproporphyrinogenIII + 4 CO2 | cytosol | 4.1.1.37 | ftu:FTT_0047 | -
Coproporphyrinogen-Iii:S-Adenosyl-L-Methionine Oxidoreductase(Decarboxylating) | 2 S-Adenosyl-L-methionine + CoproporphyrinogenIII <-> ProtoporphyrinogenIX + 2 5'-Deoxyadenosine + 2 CO2 + 2 L-Methionine | cytosol | 1.3.98.3, 1.3.99.22 | cazo:G3A45_02800 | -
Protoporphyrinogen Oxidase (Ppox) | 3 O2 + 2 ProtoporphyrinogenIX <-> 6 H2O + 2 Protoporphyrin | cytosol | 1.3.3.4 | paa:Paes_1934 | -
FCLT | Protoporphyrin + Fe2+ <-> Heme + 2 H+ | cytosol | 4.99.1.1 | ftn:FTN_1120 | -
Heme O Biosynthesis | Farnesyldiphosphate + H2O + Heme <-> hemeO + PPi + H+ | cytosol | 2.5.1.- | fcf:FNFX1_0197 | -
Magnesium-protoporphyrin IX chelatase | Mg + H2O + ATP + Protoporphyrin <-> Mg-protoporphyrin IX + ADP + Phosphate + 3 H+ | cytosol | 6.6.1.1 | mka:MK0192 or stq:Spith_1491 | -
Coproporphyrinogen Iii Oxidase | O2 + 2 H+ + CoproporphyrinogenIII -> 2 H2O + 2 CO2 + ProtoporphyrinogenIX | cytosol | 1.3.3.3 | ftn:FTN_0953 | -

Genes: fva:FV113G1_14560, kal:KALB_1452, cfus:CYFUS_006241, ftu:FTT_0047, ftn:FTN_1120, ftu:FTT_1441, opr:Ocepr_1968, fcf:FNFX1_0197, mbry:B1812_16085, ftd:AS84_1137, ftn:FTN_0553, ftd:AS84_1735, nah:F5544_08375, fpr:FP2_02770, pth:PTH_0951, cazo:G3A45_02800, fcf:FNFX1_0129, mka:MK0192, stq:Spith_1491, ftn:FTN_0953, paa:Paes_1934